Cysteine and methionine metabolism in Parabacteroides sp. D13
Subsystem of . (ModelSEED/MicrobiomeNotebooks), a genome-scale metabolic model of Parabacteroides sp. D13. It holds 17 reactions and 19 genes.
The model file names no subsystems; reactions are grouped by the subsystem or pathway that their identifiers have in BiGG, VMH, KEGG or MetaCyc, so a group may be only a fragment of its pathway.

reaction | equation | compartment | EC | gene rule | PMID
acetyl-CoA:L-serine O-acetyltransferase | Acetyl-CoA + L-Serine → CoA + O-Acetyl-L-serine | cytosol | 2.3.1.30 | LOJHAC_02820 or LOJHAC_19750 | -
O3-acetyl-L-serine:hydrogen-sulfide 2-amino-2-carboxyethyltransferase | H2S + O-Acetyl-L-serine → Acetate + L-Cysteine | cytosol | 2.5.1.47, 2.5.1.65 | LOJHAC_03575 | -
L-Cysteine:2-oxoglutarate aminotransferase | 2-Oxoglutarate + L-Cysteine ⇌ L-Glutamate + Mercaptopyruvate | cytosol | 2.6.1.1, 2.6.1.3 | LOJHAC_01740 or LOJHAC_08460 or LOJHAC_08750 or LOJHAC_13165 or LOJHAC_21005 | -
L-Cysteate:2-oxoglutarate aminotransferase | 2-Oxoglutarate + L-Cysteate ⇌ L-Glutamate + 3-Sulfopyruvate | cytosol | 2.6.1.1 | LOJHAC_01740 or LOJHAC_08460 or LOJHAC_08750 or LOJHAC_13165 or LOJHAC_21005 | -
O-Succinyl-L-homoserine succinate-lyase (adding cysteine) | L-Cysteine + O-Succinyl-L-homoserine → Succinate + H+ + (2R)-2-azaniumyl-4-{[(2R)-2-azaniumyl-2-carboxylatoethyl]sulfanyl}butanoate | cytosol | 2.5.1.48, 4.2.99.9 | LOJHAC_15695 or LOJHAC_22625 | -
L-cysteine hydrogen-sulfide-lyase (adding sulfite; L-cysteate-forming) | Sulfite + L-Cysteine → H+ + H2S + L-Cysteate | cytosol | 4.4.1.10 | - | -
O4-succinyl-L-homoserine:hydrogen sulfide S-(3-amino-3-carboxypropyl)transferase | H2S + O-Succinyl-L-homoserine → Succinate + Homocysteine | cytosol | 2.5.1.-, 2.5.1.48 | LOJHAC_15695 or LOJHAC_22625 | -
5-Methyltetrahydrofolate:L-homocysteine S-methyltransferase | Homocysteine + 5-Methyltetrahydrofolate ⇌ L-Methionine + Tetrahydrofolate | cytosol | 2.1.1.13 | LOJHAC_11455 | -
ATP:L-methionine S-adenosyltransferase | H2O + ATP + L-Methionine → Phosphate + PPi + S-Adenosyl-L-methionine + H+ | cytosol | 2.5.1.6 | LOJHAC_14935 | -
L-methionine:oxidized-thioredoxin S-oxidoreductase | H2O + L-Methionine + trdox ⇌ L-Methionine S-oxide + trdrd | cytosol | 1.8.4.13, 1.8.4.14 | LOJHAC_13245 or LOJHAC_02080 | -
O-acetyl-L-homoserine acetate-lyase (L-homocysteine forming) | H2S2O3 + O-Acetyl-L-homoserine + trdrd → Acetate + H+ + Sulfite + Homocysteine + trdox | cytosol | - | LOJHAC_15695 or LOJHAC_22625 | -
D-cysteine sulfide-lyase (deaminating; pyruvate-forming) | H2O + D-Cysteine ⇌ NH3 + Pyruvate + H+ + H2S | cytosol | 4.4.1.15 | LOJHAC_11380 | -
O-acetyl-L-homoserine:hydrogen sulfide S-(3-amino-3-carboxypropyl)transferase | H2S + O-Acetyl-L-homoserine → Acetate + Homocysteine | cytosol | 2.5.1.49, 4.2.99.10 | LOJHAC_15695 or LOJHAC_22625 | -
5-Methylthio-5-deoxy-D-ribose-1-phosphate ketol-isomerase | methylthioribose-1-phosphate ⇌ methylthioribulose-1-phosphate | cytosol | 5.3.1.23 | LOJHAC_14260 | -
S-Adenosyl-L-homocysteine hydrolase | H2O + S-Adenosyl-homocysteine → Homocysteine + Adenosine | cytosol | 3.3.1.1 | LOJHAC_16890 | -
Succinyl-CoA:L-homoserine O-succinyltransferase | Succinyl-CoA + L-Homoserine → CoA + O-Succinyl-L-homoserine | cytosol | 2.3.1.46 | LOJHAC_09055 | -
3-Sulfino-L-alanine 4-carboxy-lyase | H+ + 3-Sulfinoalanine ⇌ L-Alanine + Sulfur dioxide | cytosol | 4.1.1.12 | LOJHAC_02665 | -

Genes: LOJHAC_02820, LOJHAC_19750, LOJHAC_03575, LOJHAC_14260, LOJHAC_15695, LOJHAC_22625, LOJHAC_11380, LOJHAC_14935, LOJHAC_01740, LOJHAC_08460, LOJHAC_08750, LOJHAC_13165, LOJHAC_21005, LOJHAC_13245, LOJHAC_02080, LOJHAC_11455, LOJHAC_16890, LOJHAC_09055, LOJHAC_02665